One subsystem of new_model_v3 (LewisLabUCSD/celegans_reconciliation), a genome-scale metabolic model of an organism or community that the file does not name: 30 reactions and 26 genes.

- H+ + L-Tryptophan => CO2 + Tryptamine in the cytosol. L-Tryptophan decarboxy-lyase, encoded by C05D2.4 or C05D2.3 or ZK829.2 or K01C8.3.
- H2O + O2 + Tryptamine => Hydrogen peroxide + Ammonium + Indole-3-acetaldehyde in the cytosol. Tryptamine:oxygen oxidoreductase (deaminating), encoded by B0019.1.
- H2O + NAD+ + Indole-3-acetaldehyde => 2 H+ + NADH + Indole-3-acetate in the cytosol. Indole-3-acetaldehyde:NAD+ oxidoreductase, encoded by (K04F1.15 or T05H4.13) or F54D8.32.
- Tryptamine => in the cytosol. tryptamine demand, encoded by NA.
- O2 + L-Tryptophan => L-Formylkynurenine in the cytosol. L-tryptophan:oxygen 2,3-oxidoreductase (decyclizing), encoded by C28H8.11.
- H2O + L-Formylkynurenine => H+ + L-Alanine + N-Formylanthranilate in the cytosol. Formylkynurenine hydrolase, encoded by flu-2.
- H2O + N-Formylanthranilate <=> H+ + Formate + Anthranilate in the cytosol. N-Formylanthranilate amidohydrolase, encoded by D2024.2.
- H+ + O2 + Tetrahydrobiopterin + Anthranilate => H2O + 6,7-Dihydrobiopterin + 3-Hydroxyanthranilate in the cytosol. anthranilate 3-monooxygenase, encoded by unknown gene.
- 4 O2 + 2 3-Hydroxyanthranilate <=> 4 H+ + 2 Hydrogen peroxide + Cinnavalininate + 2 Superoxide anion in the cytosol. Hydroxyanthranilate oxidation, encoded by Y54G11A.6 or Y54G11A.5 or Y54G11A.13.
- Cinnavalininate => in the cytosol. cinnavalininate demand, encoded by NA.
- O2 + 3-Hydroxyanthranilate => H+ + 2-Amino-3-carboxymuconate semialdehyde in the cytosol. 3-Hydroxyanthranilate:oxygen 3,4-oxidoreductase (decyclizing), encoded by K06A4.5.
- H+ + 2-Amino-3-carboxymuconate semialdehyde => CO2 + 2-Aminomuconate 6-semialdehyde in the cytosol. 2-Amino-3-carboxymuconate semialdehyde carboxy-lyase, encoded by Y71D11A.3.
- H2O + NAD+ + 2-Aminomuconate 6-semialdehyde => 2 H+ + NADH + 2-Aminomuconate in the cytosol. 2-Aminomuconate semialdehyde:NAD+ 6-oxidoreductase, encoded by TBD or C54D1.4.
- H+ + H2O + NADPH + 2-Aminomuconate => NADP+ + Ammonium + 2-Oxoadipate in the cytosol. 2-aminomuconate reductase, encoded by unknown gene.
- H2O + L-Formylkynurenine => H+ + Formate + L-Kynurenine in the cytosol. N-Formyl-L-kynurenine amidohydrolase, encoded by D2024.2.
- 2-Oxoglutarate + L-Kynurenine <=> L-Glutamate + 4-(2-Aminophenyl)-2,4-dioxobutanoate in the cytosol. L-Kynurenine:2-oxoglutarate aminotransferase, encoded by nT02G5.8.
- 4-(2-Aminophenyl)-2,4-dioxobutanoate => H2O + 4-Hydroxy-2-quinolinecarboxylic acid in the cytosol. 4-(2-Aminophenyl)-2,4-dioxobutanoate dehydratase, encoded by NA.
- 4-Hydroxy-2-quinolinecarboxylic acid => in the cytosol. kynurenate demand, encoded by NA.
- 2-Oxoglutarate + 3-Hydroxy-L-kynurenine <=> L-Glutamate + 4-(2-Amino-3-hydroxyphenyl)-2,4-dioxobutanoate in the cytosol. 3-Hydroxy-L-kynurenine:2-oxoglutarate aminotransferase, encoded by nT02G5.8.
- 4-(2-Amino-3-hydroxyphenyl)-2,4-dioxobutanoate => H+ + H2O + Xanthurenic acid in the cytosol. xanthurenate formation, encoded by NA.
- H2O + L-Kynurenine => H+ + L-Alanine + Anthranilate in the cytosol. L-Kynurenine hydrolase, encoded by flu-2.
- H+ + NADPH + O2 + L-Kynurenine => H2O + NADP+ + 3-Hydroxy-L-kynurenine in the cytosol. L-Kynurenine,NADPH:oxygen oxidoreductase (3-hydroxylating), encoded by R07B7.4 or R07B7.5.
- H2O + 3-Hydroxy-L-kynurenine => L-Alanine + 3-Hydroxyanthranilate in the cytosol. 3-Hydroxy-L-kynurenine hydrolase, encoded by flu-2 or C15H9.7.
- NAD+ + H2O + Indole-3-acetaldehyde => NADH + 2 H+ + Indole-3-acetate in the mitochondrion. Indole-3-acetaldehyde:NAD+ oxidoreductase, encoded by (F54D8.3 or K04F1.15 or T05H4.13) or F01F1.6.
- O2 + Tetrahydrobiopterin + L-Tryptophan => H2O + 6,7-Dihydrobiopterin + 5-Hydroxy-L-tryptophan in the cytosol. L-Tryptophan,tetrahydrobiopterin:oxygen oxidoreductase (5-hydroxylating) (Dihydrobiopterin forming), encoded by ZK1290.2.
- H+ + 5-Hydroxy-L-tryptophan => CO2 + Serotonin in the cytosol. 5-Hydroxy-L-tryptophan decarboxy-lyase, encoded by C05D2.4 or C05D2.3 or ZK829.2 or K01C8.3.
- H2O + O2 + Serotonin => Hydrogen peroxide + Ammonium + 5-Hydroxyindoleacetaldehyde in the cytosol. 5-Hydroxytryptamine:oxygen oxidoreductase (deaminating) (flavin-containing), encoded by B0019.1.
- H2O + NAD+ + 5-Hydroxyindoleacetaldehyde => 2 H+ + NADH + 5-Hydroxyindoleacetate in the cytosol. 5-Hydroxyindoleacetaldehyde:NAD+ oxidoreductase, encoded by (K04F1.15 or T05H4.13) or F54D8.32.
- O2 + Tetrahydrobiopterin + L-Tryptophan => Tetrahydrobiopterin-4a-carbinolamine + 5-Hydroxy-L-tryptophan in the cytosol. L-Tryptophan,tetrahydrobiopterin:oxygen oxidoreductase (5-hydroxylating) (4a-Hydroxytetrahydrobiopterin forming), encoded by ZK1290.2.
- Quinolinate => in the cytosol. quinolinate demand, encoded by NA.

Genes: C05D2.4, C05D2.3, ZK829.2, K01C8.3, C28H8.11, flu-2, nT02G5.8, NA, R07B7.4, R07B7.5, C15H9.7, Y54G11A.6, Y54G11A.5, Y54G11A.13, K06A4.5, Y71D11A.3, D2024.2, TBD, C54D1.4, F54D8.3, K04F1.15, T05H4.13, F01F1.6, F54D8.32, ZK1290.2, B0019.1

Subsystem: Tryptophan metabolism